Alanine, aspartate and glutamate metabolism in Arcanobacterium haemolyticum DSM 20595
Subsystem of KBase model GCF_000092365.1, a genome-scale metabolic model of Arcanobacterium haemolyticum DSM 20595. It holds 8 reactions and 8 genes.
The model file names no subsystems; reactions are grouped by the subsystem or pathway that their identifiers have in BiGG, VMH, KEGG or MetaCyc, so a group may be only a fragment of its pathway.

- ATP + L-Aspartate + Citrulline <=> PPi + AMP + 2 H+ + L-Argininosuccinate in the cytosol. L-Citrulline:L-aspartate ligase (AMP-forming) (EC 6.3.4.5), encoded by ARCH_RS05935.
- L-Argininosuccinate <=> L-Arginine + Fumarate in the cytosol. 2-(Nomega-L-arginino)succinate arginine-lyase (fumarate-forming) (EC 4.3.2.1), encoded by ARCH_RS05940.
- L-Aspartate <=> NH3 + Fumarate in the cytosol. L-Aspartate ammonia-lyase (EC 3.5.1.38, 4.3.1.1), encoded by ARCH_RS02190.
- ATP + NH3 + L-Aspartate => PPi + AMP + 2 H+ + L-Asparagine in the cytosol. L-Aspartate:ammonia ligase (AMP-forming) (EC 6.3.1.1, 6.3.5.4), no gene assigned.
- L-Glutamine + D-fructose-6-phosphate <=> L-Glutamate + D-Glucosamine phosphate in the cytosol. L-glutamine:D-fructose-6-phosphate isomerase (deaminating) (EC 2.6.1.16), encoded by ARCH_RS06730.
- ATP + NH3 + L-Glutamate => ADP + Phosphate + L-Glutamine + H+ in the cytosol. L-Glutamate:ammonia ligase (ADP-forming) (EC 6.3.1.2), encoded by ARCH_RS03720 and ARCH_RS03705.
- H2O + NADP + L-Glutamate <=> NADPH + NH3 + 2-Oxoglutarate + H+ in the cytosol. L-Glutamate:NADP+ oxidoreductase (deaminating) (EC 1.4.1.3, 1.4.1.4), encoded by ARCH_RS01025.
- 2-Oxoglutarate + L-Aspartate <=> L-Glutamate + Oxaloacetate in the cytosol. L-Aspartate:2-oxoglutarate aminotransferase (EC 2.6.1.1), encoded by ARCH_RS07045.

Genes: ARCH_RS05940, ARCH_RS06730, ARCH_RS03720, ARCH_RS03705, ARCH_RS01025, ARCH_RS07045, ARCH_RS05935, ARCH_RS02190